Generated by homology with MetaCyc database (JunGeng/Microbiota-D3): L-arginine biosynthesis II (acetyl cycle)
Organism: Parasutterella excrementihominis YIT 11859
6 reactions and 12 genes.

1. acetylornithine aminotransferase;acetylornithine transaminase;N-acetylornithine aminotransferase (ACETYLORNTRANSAM-RXN), EC 2.6.1.11
   2-oxoglutarate + N-acetyl-L-ornithine <=> N-acetyl-L-glutamate 5-semialdehyde + L-glutamate  (system)
   Genes: HMPREF9439_RS10245 [WP_040603608.1]

2. acetylglutamate synthase;N-acetylglutamate synthase;L-glutamate N-acetyltransferase (N-ACETYLTRANSFER-RXN), EC 2.3.1.1
   acetyl-CoA + L-glutamate <=> N-acetyl-L-glutamate + CoA + H+  (system)
   Genes: argB [WP_008810255.1] or argA [WP_046447747.1]

3. carbamoyl phosphate synthase;carbamoyl-phosphate synthetase;carbamoyl phosphate synthetase;glutamine-dependent carbamoyl-phosphate synthase;carbamoyl-phosphate synthase (glutamine-hydrolysing) (CARBPSYN-RXN), EC 6.3.5.5
   2 ATP + L-glutamine + hydrogencarbonate + H2O => 2 ADP + carbamoyl phosphate + L-glutamate + 2 H+ + phosphate  (system)
   Genes: carB [WP_008810835.1] or carA [WP_008863381.1]

4. L-ornithine carbamoyltransferase;ornithine carbamoyltransferase, catabolic (ORNCARBAMTRANSFER-RXN), EC 2.1.3.3
   carbamoyl phosphate + L-ornithine <=> L-citrulline + H+ + phosphate  (system)
   Genes: HMPREF9439_RS01065 [WP_008863379.1] or argF [WP_008864803.1]

5. arginosuccinate synthetase;argininosuccinate synthase (ARGSUCCINSYN-RXN), EC 6.3.4.5
   ATP + L-aspartate + L-citrulline => AMP + L-arginino-succinate + diphosphate + H+  (system)
   Genes: argG [WP_008863760.1]

6. argininosuccinate lyase;argininosuccinase (ARGSUCCINLYA-RXN), EC 4.3.2.1
   L-arginino-succinate <=> L-arginine + fumarate  (system)
   Genes: argH [WP_008811719.1] or argH [WP_008863777.1] or argH [WP_008863791.1] or HMPREF9439_RS04310 [WP_008863866.1] or argH [WP_008864292.1] or argH [WP_008864423.1] or WP_008864892.1 or argH [WP_040603494.1] or WP_157645821.1